Oxidative Phosphorylation in Endomicrobium proavitum
Subsystem of KBase model GCF_001027545.1, a genome-scale metabolic model of Endomicrobium proavitum. It holds 7 reactions and 2 genes.
The model file names no subsystems; reactions are grouped by the subsystem or pathway that their identifiers have in BiGG, VMH, KEGG or MetaCyc, so a group may be only a fragment of its pathway.

1. quinone reductase, EC 1.6.5.2, 1.6.99.6
   NADPH + H+ + Ubiquinone-8 → NADP + Ubiquinol-8  (cytosol)
   Genes: Epro_RS00195

2. lactate oxidation, EC 1.1.2.3
   L-Lactate + Ubiquinone-8 → Pyruvate + Ubiquinol-8  (cytosol)
   Genes: Epro_RS05315

3. quinone reductase, EC 1.6.5.2, 1.6.99.6
   NADPH + H+ + 2-Demethylmenaquinone 8 → NADP + 2-Demethylmenaquinol 8  (cytosol)
   Genes: Epro_RS00195

4. NADH dehydrogenase (demethylmenaquinone-8 & 2.8 protons), EC 1.6.5.3
   NADH [cytosol] + 3.8 H+ [cytosol] + 2-Demethylmenaquinone 8 [cytosol] ⇌ NAD [cytosol] + 2.8 H+ [extracellular space] + 2-Demethylmenaquinol 8 [cytosol]
   Genes: Epro_RS00195

5. NADH dehydrogenase (menaquinone-8 & 2 protons), EC 1.6.5.3
   NADH [cytosol] + 3 H+ [cytosol] + Menaquinone 8 [cytosol] → NAD [cytosol] + 2 H+ [extracellular space] + Menaquinol 8 [cytosol]
   Genes: Epro_RS00195

6. NADPH Quinone Reductase (Menaquinone-8), EC 1.6.99.6
   NADPH + H+ + Menaquinone 8 → NADP + Menaquinol 8  (cytosol)
   Genes: Epro_RS00195

7. L-Lactate dehydrogenase (menaquinone), EC 1.1.2.3
   L-Lactate + Menaquinone 8 → Pyruvate + Menaquinol 8  (cytosol)
   Genes: Epro_RS05315